bin20_SPAdes_re-assembly_contigs.fa_assembly.RAST.mdl (vicru93/Community-scale-metabolic-modelling-in-AD): Citrate cycle (TCA cycle)
Organism: an organism or community that the file does not name
3 reactions and 2 genes.
The model file names no subsystems; reactions are grouped by the subsystem or pathway that their identifiers have in BiGG, VMH, KEGG or MetaCyc, so a group may be only a fragment of its pathway.

1. 2-oxoglutarate:ferredoxin oxidoreductase (decarboxylating) (rxn14048_c0), EC 1.2.7.3
   CoA + 2-Oxoglutarate + 2 Oxidizedferredoxin → CO2 + H+ + Succinyl-CoA + 2 Reducedferredoxin  (cytosol)
   Genes: bin20_SPAdes_re-assembly_contigs.fa_assembly.RAST.CDS.826 and bin20_SPAdes_re-assembly_contigs.fa_assembly.RAST.CDS.319

2. acetyl-CoA:oxaloacetate C-acetyltransferase [(pro-S)-carboxymethyl-forming, ADP-phosphorylating] (rxn00257_c0), EC 2.3.3.8
   Citrate + ATP + CoA → ADP + Phosphate + Acetyl-CoA + Oxaloacetate  (cytosol)

3. Succinate:CoA ligase (GDP-forming) (rxn00306_c0), EC 6.2.1.4
   CoA + Succinate + GTP → Phosphate + GDP + Succinyl-CoA  (cytosol)

Genes: bin20_SPAdes_re-assembly_contigs.fa_assembly.RAST.CDS.826, bin20_SPAdes_re-assembly_contigs.fa_assembly.RAST.CDS.319